One subsystem of output_orthofinder_from_HS (PaulineGHG/aucomana), a genome-scale metabolic model of an organism or community that the file does not name: 4 reactions and 5 genes.

- UDP-4-amino-4-deoxy-β-L-arabinopyranose + an N10-formyltetrahydrofolate -> UDP-4-deoxy-4-formamido-β-L-arabinopyranose + a tetrahydrofolate + H+ in the cytosol. UDP-glucuronic acid decarboxylase/UDP-4-amino-4-deoxy-L-arabinose formyltransferase, encoded by EC042_2498.
- UDP-4-deoxy-4-formamido-β-L-arabinopyranose + di-trans,octa-cis-undecaprenyl phosphate -> 4-deoxy-4-formamido-α-L-arabinopyranosyl ditrans,octacis-undecaprenyl phosphate + UDP in the cytosol. undecaprenyl-phosphate 4-deoxy-4-formamido-L-arabinose transferase, encoded by EC042_2497 and EC042_0854.
- UDP-4-amino-4-deoxy-β-L-arabinopyranose + 2-oxoglutarate <-> UDP-β-L-threo-pentapyranos-4-ulose + L-glutamate in the cytosol. UDP-4-amino-4-deoxy-L-arabinose--oxoglutarate aminotransferase, encoded by EC042_2496.
- α-D-Kdo-(2→4)-α-D-Kdo-(2→6)-lipid A (E. coli) + 4-amino-4-deoxy-α-L-arabinopyranosyl ditrans,octacis-undecaprenyl phosphate -> 4'-α-L-Ara4N-α-Kdo-(2→4)-α-Kdo-(2→6)-[P4'-α-L-ara4N]-lipid A + di-trans,octa-cis-undecaprenyl phosphate in the cytosol. undecaprenyl phosphate-alpha-4-amino-4-deoxy-L-arabinose arabinosyl transferase, encoded by EC042_2500.

Genes: EC042_2498, EC042_2496, EC042_2500, EC042_2497, EC042_0854

Subsystem: polymyxin resistance